One subsystem of Path2Models BMID000000140775, a genome-scale metabolic model of Clostridium difficile (strain CD196): 13 reactions and 8 genes.
The model assigns no subsystems; reactions are grouped by the KEGG pathway of their KEGG reaction, so a group may be only a fragment of its pathway. Arrows are two-way because the pipeline did not curate directions.

- H(+) + 5'-S-methyl-5'-thioadenosine + spermine(4+) <-> spermidine(3+) + S-adenosylmethioninaminium in the intracellular. S-adenosylmethioninamine:spermidine 3-aminopropyltransferase (EC 2.5.1.16, 2.5.1.22), encoded by CD196_0840. KEGG R02869.
- H(+) + spermidine(3+) + 5'-S-methyl-5'-thioadenosine <-> putrescine + S-adenosylmethioninaminium in the intracellular. S-adenosylmethioninamine:putrescine 3-aminopropyltransferase (EC 2.5.1.16), encoded by CD196_0840 or MetaCyc_GJED_923_MONOMER. KEGG R01920.
- H(+) + 5'-S-methyl-5'-thioadenosine + aminopropylcadaverine <-> S-adenosylmethioninaminium + cadaverine in the intracellular. S-adenosylmethioninamine:cadaverine 3-aminopropyltransferase (EC 2.5.1.16), encoded by CD196_0840. KEGG R08359.
- H2O + R-S-Glutathione <-> H(+) + R-S-Cysteinylglycine + L-glutamate in the intracellular. (5-Glutamyl)-peptide:amino-acid 5-glutamyltransferase (EC 2.3.2.2), encoded by CD196_1406. KEGG R03916.
- H2O + R-S-Cysteinylglycine <-> S-alkyl-L-cysteine + glycine in the intracellular. R04951 (EC 3.4.11.1, 3.4.11.2, 3.4.11.23, 3.4.13.-), encoded by CD196_1162 or CD196_0652. KEGG R04951.
- H2O + L-cysteinylglycine <-> glycine + L-cysteine zwitterion in the intracellular. L-cysteinylglycine dipeptidase (EC 3.4.11.1, 3.4.11.2, 3.4.11.23, 3.4.13.-, 3.4.13.18, 3.4.13.3), encoded by CD196_1162 or CD196_0652 or MetaCyc_GJED_736_MONOMER. KEGG R00899.
- H2O + glutathione <-> L-cysteinylglycine + L-glutamate in the intracellular. glutathione gamma-glutamylaminopeptidase (EC 2.3.2.2, 3.4.11.4, 3.4.19.13), encoded by CD196_1406. KEGG R00494.
- H(+) + an L-amino acid + glutathione <-> 5-L-glutamyl amino acid + L-cysteinylglycine in the intracellular. glutathione:L-amino-acid 5-glutamyltransferase (EC 2.3.2.2), encoded by CD196_1406 or MetaCyc_GJED_1491_MONOMER. KEGG R01262.
- H(+) + an L-amino acid + 5-oxo-L-prolinate <-> 5-L-glutamyl amino acid in the intracellular. (5-L-Glutamyl)-L-amino-acid 5-glutamyltransferase (cyclizing) (EC 2.3.2.4), no gene assigned. KEGG R03749.
- 2 H2O + ATP + 5-oxo-L-prolinate <-> H(+) + ADP + L-glutamate + phosphate in the intracellular. 5-oxo-L-proline amidohydrolase (ATP-hydrolysing) (EC 3.5.2.9), no gene assigned. KEGG R00251.
- CO(2) + 2-oxoglutarate + NADPH <-> NADP(+) + isocitrate(3-) in the intracellular. Isocitrate:NADP+ oxidoreductase (decarboxylating) (EC 1.1.1.42), encoded by CD196_0783. KEGG R00267.
- H(+) + 6-O-phosphono-D-glucono-1,5-lactone + NADPH <-> NADP(+) + beta-D-glucose 6-phosphate(2-) in the intracellular. D-glucose-6-phosphate:NADP+ 1-oxidoreductase (EC 1.1.1.49), no gene assigned. KEGG R00835, R02736.
- CO(2) + D-ribulose 5-phosphate(2-) + NADPH <-> 6-phosphonatooxy-D-gluconate + NADP(+) in the intracellular. 6-phospho-D-gluconate:NADP+ 2-oxidoreductase (decarboxylating) (EC 1.1.1.-, 1.1.1.44), no gene assigned. KEGG R01528.

Genes: CD196_0840, MetaCyc_GJED_923_MONOMER, CD196_1406, MetaCyc_GJED_1491_MONOMER, CD196_1162, CD196_0652, MetaCyc_GJED_736_MONOMER, CD196_0783

Subsystem: Glutathione metabolism